One subsystem of 121114_Recon2betaRecon (opencobra/cobratoolbox), a genome-scale metabolic model of Homo sapiens: 38 reactions and 51 genes.

1. 3'-nucleotidase (AMP), lysosome, EC 3.1.3.2
   3'-AMP(2-) + H2O -> adenosine + phosphate  (lysosome)
   Genes: ACP2

2. Adenosine deaminase, EC 3.5.4.4
   H2O + H+ + Adenosine -> Ammonium + Inosine  (cytosol)
   Genes: ADA
   Evidence: PMID 12381379, 15016824
   Note: Added EC- JLR

3. purine-nucleoside phosphorylase (Inosine), EC 3.4.2.1
   phosphate + Inosine <-> Hypoxanthine + alpha-D-Ribose 1-phosphate  (cytosol)
   Genes: PNP
   Evidence: PMID 14706628, 6087295, 9305963
   Note: Specificity not completely determined. Can also catalyse ribosyltransferase reactions of the type catalysed by EC 2.4.2.5, nucleoside ribosyltransferase

4. purine-nucleoside phosphorylase (Deoxyinosine), EC 3.4.2.1
   phosphate + Deoxyinosine <-> 2-Deoxy-D-ribose 1-phosphate + Hypoxanthine  (cytosol)
   Genes: PNP
   Evidence: PMID 14706628, 6087295, 9305963
   Note: Specificity not completely determined. Can also catalyse ribosyltransferase reactions of the type catalysed by EC 2.4.2.5, nucleoside ribosyltransferase

5. purine-nucleoside phosphorylase (Deoxyadenosine), EC 3.4.2.1
   phosphate + 2-deoxyadenosine <-> 2-Deoxy-D-ribose 1-phosphate + Adenine  (cytosol)
   Genes: PNP
   Evidence: PMID 6087295, 9305963
   Note: Specificity not completely determined. Can also catalyse ribosyltransferase reactions of the type catalysed by EC 2.4.2.5, nucleoside ribosyltransferase

6. purine-nucleoside phosphorylase (Deoxyguanosine), EC 3.4.2.1
   phosphate + Deoxyguanosine <-> 2-Deoxy-D-ribose 1-phosphate + Guanine  (cytosol)
   Genes: PNP
   Evidence: PMID 6087295, 9305963
   Note: Specificity not completely determined. Can also catalyse ribosyltransferase reactions of the type catalysed by EC 2.4.2.5, nucleoside ribosyltransferase

7. guanine deaminase, EC 3.5.4.3
   H2O + H+ + Guanine -> Ammonium + Xanthine  (cytosol)
   Genes: GDA
   Evidence: PMID 10075721

8. xanthine:NAD+ oxidoreductase Purine metabolism EC:1.17.1.4
   H2O + NAD+ + Xanthine <-> H+ + NADH + Urate  (cytosol)
   Genes: (DGUOK) or (NM_001929.1)
   Evidence: PMID 11246119, 12632927

9. Xanthine:oxygen oxidoreductase Purine metabolism EC:1.17.3.2
   H2O + O2 + Xanthine <-> Hydrogen peroxide + Urate  (cytosol)
   Genes: (AI090874.1) or (AL048840.1) or (BG035985.1) or (HMGCS1) or (HMGCS2)
   Evidence: PMID 16087479, 1643670, 16756494, 18600557, 8343533

10. RE2591
   H+ + Urate <-> H2O + urate radical  (cytosol)
   Evidence: PMID 8325534

11. RE2605
   L-ascorbate + urate radical <-> Urate + monodehydroascorbate(1-)  (cytosol)
   Evidence: PMID 8325534

12. RE2888, EC 1.11.1.7
   Hydrogen peroxide + Urate <-> Urea + alloxan  (cytosol)
   Genes: (TPO) or (PRDX6)
   Evidence: PMID 10600166

13. purine-nucleoside phosphorylase (Guanosine), EC 3.4.2.1
   phosphate + Guanosine <-> Guanine + alpha-D-Ribose 1-phosphate  (cytosol)
   Genes: PNP
   Evidence: PMID 6087295, 9305963
   Note: Specificity not completely determined. Can also catalyse ribosyltransferase reactions of the type catalysed by EC 2.4.2.5, nucleoside ribosyltransferase

14. Facilitated diffusion
   Adenosine [cytosol] + Inosine [extracellular space] <-> Inosine [cytosol] + Adenosine [extracellular space]
   Genes: FASN
   Evidence: PMID 1550832, 8438778

15. Adenosine deaminase, extracellular, EC 3.5.4.4
   H+ + H2O + Adenosine -> Inosine + ammonium  (extracellular space)
   Genes: ADA
   Evidence: PMID 12381379, 15016824
   Note: adenosine deaminase has been found on cell surface in human (Gonzales-Gronow et al, JBC, 2004,279,20993-20998). IT

16. 5'-nucleotidase (IMP), EC 3.1.3.5
   H2O + IMP -> phosphate + Inosine  (cytosol)
   Genes: (NT5C2) or (NT5C1B) or (NT5C1B)
   Evidence: PMID 11133996
   Note: Wide specificity for 5'-nucleotides Also see EC 3.1.3.31

17. 5'-nucleotidase (dAMP), lysosome, EC 3.1.3.5
   H2O + dAMP(2-) -> phosphate + 2'-deoxyadenosine  (lysosome)
   Genes: ACP2
   Note: Wide specificity for 5'-nucleotides Also see EC 3.1.3.31 IT

18. 5'-nucleotidase (AMP), lysosome, EC 3.1.3.5
   H2O + AMP(2-) -> adenosine + phosphate  (lysosome)
   Genes: ACP2
   Note: Wide specificity for 5'-nucleotides Also see EC 3.1.3.31 IT

19. 5'-nucleotidase (dGMP), lysosomal, EC 3.1.3.5
   H2O + dGMP(2-) -> phosphate + 2'-deoxyguanosine  (lysosome)
   Genes: ACP2
   Note: Wide specificity for 5'-nucleotides Also see EC 3.1.3.31 IT

20. 5'-nucleotidase (GMP), lysosome, EC 3.1.3.5
   H2O + GMP(3-) -> phosphate + guanosine  (lysosome)
   Genes: ACP2
   Note: Wide specificity for 5'-nucleotides Also see EC 3.1.3.31 IT

21. xanthine oxidase, EC 1.1.1.204
   O2 + H2O + Hypoxanthine -> Hydrogen peroxide + Xanthine  (peroxisome)
   Genes: XDH
   Evidence: PMID 18538891, 18538892
   Note: IT EC 1.17.3.2. Thought to have a role in conversion of purine to allantoin which may not be relevant in humans

22. xanthine dehydrogenase, peroxisomal, EC 1.1.1.204
   NAD+ + H2O + Xanthine -> H+ + NADH + Urate  (peroxisome)
   Genes: XDH
   Evidence: PMID 12637268, 8670112
   Note: Acts on a variety of purines and aldehydes. The animal enzyme can be interconverted to EC 1.1.3.22 xanthine oxidase (the oxidase form). IT

23. xanthine  oxidase,peroxisomal, EC 1.1.1.204
   O2 + H2O + Xanthine -> Hydrogen peroxide + Urate  (peroxisome)
   Genes: XDH
   Evidence: PMID 12637268, 8670112
   Note: IT (1.17.3.2)

24. Pyrophosphate phosphohydrolase EC:3.6.1.1
   H2O + Diphosphate -> H+ + 2 phosphate  (peroxisome)
   Genes: (AI990637.1) or (LHPP) or (PPA1) or (PPA2)
   Evidence: PMID 10542310, 16300924
   Note: IT - fixed proton

25. ATP pyrophosphohydrolase Purine metabolism EC:3.6.1.5
   H2O + ADP -> H+ + phosphate + AMP  (cytosol)
   Evidence: PMID 11278936

26. Adenosine 5-monophosphate phosphohydrolase Purine metabolism EC:3.1.3.5
   H2O + AMP(2-) -> phosphate + adenosine  (mitochondrion)
   Genes: CPS1
   Evidence: PMID 1550832

27. AMP:pyrophosphate phosphoribosyltransferase Purine metabolism EC:2.4.2.7
   AMP + Diphosphate <-> adenine + 5-O-phosphonato-alpha-D-ribofuranosyl diphosphate(5-)  (extracellular space)
   Genes: (AI769281.1) or (NT5C) or (NT5C1B) or (NT5C2) or (NT5C3A) or (NT5E) or (NT5M) or (RBAK) or (RDH14)
   Evidence: PMID 6778226, 692402

28. Guanosine 5-triphosphate pyrophosphohydrolase Purine metabolism EC:3.6.1.19
   H2O + GTP -> H+ + Diphosphate + GMP  (cytosol)
   Genes: GNE
   Evidence: PMID 11278832, 4310599

29. NADH:guanosine-5-phosphate oxidoreductase(deaminating) Purine metabolism EC:1.7.1.7
   Ammonium + NADP+ + IMP <-> 2 H+ + NADPH + GMP  (cytosol)
   Genes: (AKR1A1) or (AKR1B1)
   Evidence: PMID 12009299, 12669231

30. ITP diphosphohydrolase Purine metabolism EC:3.6.1.5
   H2O + ITP(3-) <-> H+ + phosphate + IDP(3-)  (extracellular space)
   Genes: (AA081045.1) or (AI620219.1) or (ALDH1A3) or (ALDH1B1) or (ALDH2) or (ALDH3A1) or (ALDH3A2) or (ALDH3B1) or (ALDH3B2) or (ALDH7A1) or (ALDH9A1) or (AU149534.1) or (T83654.1) or (U37519.1)
   Evidence: PMID 15652174, 16752921, 17095758

31. RE2888, EC 1.11.1.7
   hydrogen peroxide + Urate <-> Urea + alloxan  (extracellular space)
   Genes: LPO
   Evidence: PMID 10600166

32. RE2888, EC 1.11.1.7
   hydrogen peroxide + 7,9-dihydro-1H-purine-2,6,8(3H)-trione <-> Urea + alloxan  (nucleus)
   Genes: MPO
   Evidence: PMID 10600166

33. RE3352
   H2O + 5-Hydroxyisourate <-> CO2 + Allantoin  (cytosol)
   Evidence: PMID 11342423, 8248161

34. RE2813, EC 3.5.2.5
   H2O + Allantoin <-> H+ + allantoate  (cytosol)
   Evidence: PMID 11342423, 8248161
   Note: IT - fixed proton

35. Mitochondrial Carrier (MC) TCDB:2.A.29.20.1
   ATP(4-) [cytosol] + AMP [peroxisome] <-> AMP [cytosol] + ATP(4-) [peroxisome]
   Genes: (AA177072.1) or (FASN) or (OXSM)
   Evidence: PMID 14598172, 18406340, 9759482

36. Utilized transport, EC 2.7.4.6
   ADP [cytosol] + ATP(4-) [peroxisome] <-> ATP(4-) [cytosol] + ADP(3-) [peroxisome]
   Genes: SGPL1
   Evidence: PMID 1459, 14598172, 18406340, 8132483

37. Facilitated diffusion
   ATP(4-) [cytosol] + phosphate [mitochondrion] -> phosphate [cytosol] + ATP(4-) [mitochondrion]
   Evidence: PMID 8132483

38. Postulated transport reaction
   ATP(4-) [cytosol] + ADP(3-) [lysosome] -> ADP [cytosol] + ATP(3-) [lysosome]
   Evidence: PMID 1459, 14598172, 18406340, 8132483

Genes: ACP2, ADA, GDA, NT5C2, NT5C1B, PNP, XDH, AI990637.1, LHPP, PPA1, PPA2, CPS1, AI769281.1, NT5C, NT5C3A, NT5E, NT5M, RBAK, RDH14, GNE, AA081045.1, AI620219.1, ALDH1A3, ALDH1B1, ALDH2, ALDH3A1, ALDH3A2, ALDH3B1, ALDH3B2, ALDH7A1, ALDH9A1, AU149534.1, T83654.1, U37519.1, AKR1A1, AKR1B1, DGUOK, NM_001929.1, AI090874.1, AL048840.1, BG035985.1, HMGCS1, HMGCS2, FASN, AA177072.1, OXSM, SGPL1, TPO, PRDX6, LPO, MPO

Subsystem: Purine catabolism